Pathway: ABC transporters - Pseudomonas sp. Lz4W
KEGG pathway pslz02010
Organism: Pseudomonas sp. Lz4W (Prokaryotes > Bacteria > other Gammaproteobacteria > Pseudomonas)
Projected from a reference pathway through KEGG orthologs, so not all of it need apply to this organism.
Only part of this genome's gene assignments is listed here.
Class: Environmental Information Processing > Membrane transport

Interactions and regulation (reference wiring, genes placed by orthology)
* Key: -> activation, -| inhibition, => induced expression, =| repressed expression, --- binding, -+- dissociation, ..> indirect effect, -/- lost interaction, ... state change.
* Taurine is linked to tauB (relation type not given)
* Alkanesulfonate is linked to B195_001080 [ssuA] (relation type not given)
* Betaine/Choline/L-Proline is linked to B195_007420 [proX] (relation type not given)
* Betaine/Choline/L-Proline is linked to B195_003740 [opuBD] (relation type not given)
* Zinc cation is linked to B195_000725 [znuB] (relation type not given)

Genes
* B195_007420: glycine/betaine ABC transporter substrate-binding protein [K02002]
* B195_003740: choline ABC transporter permease [K05846]
* B195_000725: hypothetical protein [K09816]
* tauB (B195_001055): taurine transport system ATP-binding protein [K10831; EC 7.6.2.7]
* B195_001080: ABC transporter substrate-binding protein [K15553]
